Model Exported from COBRA Toolbox (emilpaulitz/PCM): Glutathione metabolism
Organism: an organism or community that the file does not name
7 reactions and 13 genes.

1. Isocitrate:NADP+ oxidoreductase (decarboxylating), EC 1.1.1.42
   Nicotinamide adenine dinucleotide phosphate + Isocitrate <=> Nicotinamide adenine dinucleotide phosphate - reduced + CO2, carbon dioxide + alpha-Ketoglutarate, 2-Oxoglutarate  (chloroplast)
   Genes: lcl_NC_050097.1_prot_NP_001130558.1_1683

2. glutathione:NADP+ oxidoreductase, EC 1.8.1.7
   Nicotinamide adenine dinucleotide phosphate - reduced + H+, proton + Glutathione disulfide => Nicotinamide adenine dinucleotide phosphate + 2 Glutathione  (chloroplast)
   Genes: LOC541986

3. glutathione:hydrogen-peroxide oxidoreductase, EC 1.11.1.9
   Hydrogen peroxide + 2 Glutathione => 2 H2O, water + Glutathione disulfide  (chloroplast)
   Genes: lcl_NC_050101.1_prot_NP_001151992.2_2251 or lcl_NC_050101.1_prot_XP_020394420.1_2248 or lcl_NC_050101.1_prot_XP_035815314.1_2249 or lcl_NC_050101.1_prot_XP_035815315.1_2250
   Note: Imported from aragem model, gpr from Uniprot

4. glutathione gamma-glutamylaminopeptidase, EC 3.4.19.13
   H2O, water + Glutathione => Glutamate + Cys-Gly  (chloroplast)
   Genes: unknown gene
   Note: Evidence and GPR from Uniprot or BRENDA

5. L-glutamate:L-cysteine gamma-ligase (ADP-forming), EC 6.3.2.2
   Adenosine 5-triphosphate + Glutamate + Cysteine => Adenosine 5-diphosphate + Orthophosphate + gamma-L-Glutamyl-L-cysteine  (chloroplast)
   Genes: LOC100381846 or lcl_NC_050101.1_prot_NP_001105142.1_445 or lcl_NC_050101.1_prot_XP_008648285.1_444 or lcl_NC_050103.1_prot_NP_001348474.1_2816

6. gamma-L-glutamyl-L-cysteine:glycine ligase (ADP-forming), EC 6.3.2.3
   Adenosine 5-triphosphate + Glycine + gamma-L-Glutamyl-L-cysteine => Adenosine 5-diphosphate + Orthophosphate + Glutathione + 2 H+, proton  (chloroplast)
   Genes: LOC100273590
   Note: Imported from aragem model, gpr from Uniprot

7. 5-oxo-L-proline amidohydrolase (ATP-hydrolysing), EC 3.5.2.9
   2 H2O, water + Adenosine 5-triphosphate + 5-Oxoproline => Adenosine 5-diphosphate + Orthophosphate + Glutamate + 2 H+, proton  (chloroplast)
   Genes: Potri.017G124400 or Potri.004G091000
   Note: Evidence and GPR from Uniprot or BRENDA

Genes: LOC541986, lcl_NC_050097.1_prot_NP_001130558.1_1683, LOC100381846, lcl_NC_050101.1_prot_NP_001105142.1_445, lcl_NC_050101.1_prot_XP_008648285.1_444, lcl_NC_050103.1_prot_NP_001348474.1_2816, lcl_NC_050101.1_prot_NP_001151992.2_2251, lcl_NC_050101.1_prot_XP_020394420.1_2248, lcl_NC_050101.1_prot_XP_035815314.1_2249, lcl_NC_050101.1_prot_XP_035815315.1_2250, LOC100273590, Potri.017G124400, Potri.004G091000